Lactobacillus casei BD-II (Tjmoutinho/Lactobacillus): Porphyrin and chlorophyll metabolism
Organism: Lacticaseibacillus casei
14 reactions and 4 genes.
The model file names no subsystems; reactions are grouped by the subsystem or pathway that their identifiers have in BiGG, VMH, KEGG or MetaCyc, so a group may be only a fragment of its pathway.

1. L-Glutamate:tRNA(Glu) ligase (AMP-forming), EC 6.1.1.17, 6.1.1.24
   ATP + L-Glutamate + tRNA-Glu -> PPi + AMP + H+ + L-Glutamyl-tRNA-Glu  (cytosol)
   Genes: 998820_._3_._peg_._2464

2. Coproporphyrinogen:oxygen oxidoreductase(decarboxylating), EC 1.3.3.3
   O2 + 2 H+ + CoproporphyrinogenIII <-> 2 H2O + 2 CO2 + ProtoporphyrinogenIX  (cytosol)
   Genes: 998820_._3_._peg_._1750 or 998820_._3_._peg_._1751

3. protoheme ferro-lyase (protoporphyrin-forming), EC 4.99.1.1
   Protoporphyrin + Fe2+ <-> Heme + 2 H+  (cytosol)
   Genes: 998820_._3_._peg_._2126

4. Protoporphyrinogen-IX:oxygen oxidoreductase, EC 1.3.3.4
   6 H2O + 2 Protoporphyrin -> 3 O2 + 2 ProtoporphyrinogenIX  (cytosol)

5. Nicotinate-nucleotide:dimethylbenzimidazole phospho-D-ribosyltransferase, EC 2.4.2.21
   Nicotinate ribonucleotide + Dimethylbenzimidazole -> H+ + Niacin + alpha-Ribazole 5'-phosphate  (cytosol)

6. alpha-ribazole 5-phosphate phosphatase, EC 3.1.3.73
   H2O + alpha-Ribazole 5'-phosphate -> Phosphate + alpha-Ribazole  (cytosol)

7. Adenosylcobalamin 5'-phosphate synthase, EC 2.7.8.26
   alpha-Ribazole + Adenosylcobinamide-GDP -> H+ + GMP + Calomide  (cytosol)

8. Uroporphyrinogen-III carboxy-lyase, EC 4.1.1.37
   4 CO2 + CoproporphyrinogenIII -> 4 H+ + UroporphyrinogenIII  (cytosol)

9. S-Adenosyl-L-methionine:uroporphyrin-III C-methyltransferase, EC 2.1.1.107
   2 S-Adenosyl-L-methionine + UroporphyrinogenIII -> 2 S-Adenosyl-homocysteine + H+ + Precorrin 2  (cytosol)

10. S-Adenosyl-L-methionine:uroporphyrin-III C-methyltransferase, EC 1.3.1.76
   NAD + Precorrin 2 -> NADH + 2 H+ + Sirohydrochlorin  (cytosol)

11. S-Adenosyl-L-methionine:uroporphyrin-III C-methyltransferase, EC 4.99.1.4
   Sirohydrochlorin + Fe2+ -> 2 H+ + Siroheme  (cytosol)

12. ATP:cobinamide Cobeta-adenosyltransferase, EC 2.5.1.17
   ATP + H+ + Cobinamide -> Triphosphate + Adenosyl cobinamide  (cytosol)

13. rxn04413, EC 2.7.1.156
   GTP + Adenosyl cobinamide -> GDP + H+ + Adenosyl cobinamide phosphate  (cytosol)

14. Adenosyl cobinamide phosphate guanyltransferase, EC 2.7.7.62
   GTP + Adenosyl cobinamide phosphate -> PPi + H+ + Adenosylcobinamide-GDP  (cytosol)

Genes: 998820_._3_._peg_._2464, 998820_._3_._peg_._1750, 998820_._3_._peg_._1751, 998820_._3_._peg_._2126